Pantothenate and CoA biosynthesis in Ruminococcus sp. 5_1_39BFAA
Subsystem of 457412.0 (lanl/friendlyNets), a genome-scale metabolic model of Ruminococcus sp. 5_1_39BFAA. It holds 12 reactions and 8 genes.
The model file names no subsystems; reactions are grouped by the subsystem or pathway that their identifiers have in BiGG, VMH, KEGG or MetaCyc, so a group may be only a fragment of its pathway.

- ATP + PAN => ADP + H+ + 4-phosphopantothenate in the cytosol. ATP:pantothenate 4'-phosphotransferase (EC 2.7.1.33), encoded by EES77959.1.
- CTP + L-Cysteine + 4-phosphopantothenate => (R)-4'-Phosphopantothenoyl-L-cysteine + PPi + CMP + 2 H+ in the cytosol. (R)-4'-Phosphopantothenate:L-cysteine ligase (EC 6.3.2.5), encoded by EES77960.1.
- H+ + (R)-4'-Phosphopantothenoyl-L-cysteine => CO2 + Phosphopantetheine in the cytosol. N-[(R)-4'-Phosphopantothenoyl]-L-cysteine carboxy-lyase (EC 4.1.1.36), encoded by EES77960.1.
- Phosphopantetheine + ATP => PPi + Dephospho-CoA in the cytosol. ATP:pantetheine-4'-phosphate adenylyltransferase (EC 2.7.7.3), encoded by EES78049.1.
- Dephospho-CoA + ATP => ADP + CoA + H+ in the cytosol. ATP:dephospho-CoA 3'-phosphotransferase (EC 2.7.1.24), encoded by EES77897.2.
- ATP + L-Cysteine + 4-phosphopantothenate => PPi + AMP + 2 H+ + (R)-4'-Phosphopantothenoyl-L-cysteine in the cytosol. (R)-4'-Phosphopantothenate:L-cysteine ligase (EC 6.3.2.5, 6.3.2.51), encoded by EES77960.1.
- N-Pantothenoylcysteine + ATP => ADP + H+ + (R)-4'-Phosphopantothenoyl-L-cysteine in the cytosol. ATP:pantothenate 4'-phosphotransferase (EC 2.7.1.33), encoded by EES77959.1.
- Pantoate + NADP <=> 2-Dehydropantoate + NADPH + H+ in the cytosol. (R)-Pantoate:NADP+ 2-oxidoreductase (EC 1.1.1.169), encoded by EES78738.1.
- Pantetheine + ATP => ADP + H+ + Phosphopantetheine in the cytosol. ATP:pantothenate 4'-phosphotransferase (EC 2.7.1.33, 2.7.1.34), encoded by EES77959.1.
- ALCTT + NADPH + H+ <=> NADP + 2,3-Dihydroxy-isovalerate in the cytosol. 2,3-Dihydroxy-3-methylbutanoate:NADP+ oxidoreductase (isomerizing) (EC 1.1.1.86), encoded by EES77975.1.
- 2,3-Dihydroxy-isovalerate => 3-Methyl-2-oxobutanoate + H2O in the cytosol. 2,3-Dihydroxy-3-methylbutanoate hydro-lyase (EC 4.2.1.9), encoded by EES77372.1 or EES78399.1.
- CoA + apo-ACP => Adenosine 3-5-bisphosphate + ACP in the cytosol. CoA:apo-[acyl-carrier-protein] pantetheinephosphotransferase (EC 2.7.8.-, 2.7.8.7), no gene assigned.

Genes: EES77960.1, EES77372.1, EES78399.1, EES77897.2, EES78049.1, EES77959.1, EES78738.1, EES77975.1